# Cardiolipin Biosynthesis CL(18:1(9Z)/20:5(5Z,8Z,11Z,14Z,17Z)/22:6(4Z,7Z,10Z,13Z,16Z,19Z)/14:0) (SMP0654828)

Organism: Rattus norvegicus
Category: Metabolite Pathway / Metabolic

## Description
Cardiolipin (CL) is an important component of the inner mitochondrial membrane where it constitutes about 20% of the total lipid composition. It is essential for the optimal function of numerous enzymes that are involved in mitochondrial energy metabolism (Wikipedia). Cardiolipin biosynthesis occurs mainly in the mitochondria, but there also exists an alternative synthesis route for CDP-diacylglycerol that takes place in the endoplasmic reticulum. This second route may supplement this pathway. All membrane-localized enzymes are coloured dark green in the image. First, dihydroxyacetone phosphate (or glycerone phosphate) from glycolysis is used by the cytosolic enzyme glycerol-3-phosphate dehydrogenase [NAD(+)] to synthesize sn-glycerol 3-phosphate. Second, the mitochondrial outer membrane enzyme glycerol-3-phosphate acyltransferase esterifies an acyl-group to the sn-1 position of sn-glycerol 3-phosphate to form 1-acyl-sn-glycerol 3-phosphate (lysophosphatidic acid or LPA). Third, the enzyme 1-acyl-sn-glycerol-3-phosphate acyltransferase converts LPA into phosphatidic acid (PA or 1,2-diacyl-sn-glycerol 3-phosphate) by esterifying an acyl-group to the sn-2 position of the glycerol backbone. PA is then transferred to the inner mitochondrial membrane to continue cardiolipin synthesis. Fourth, magnesium-dependent phosphatidate cytidylyltransferase catalyzes the conversion of PA into CDP-diacylglycerol. Fifth, CDP-diacylglycerol--glycerol-3-phosphate 3-phosphatidyltransferase synthesizes phosphatidylglycerophosphate (PGP). Sixth, phosphatidylglycerophosphatase and protein-tyrosine phosphatase dephosphorylates PGP to form phosphatidylglycerol (PG). Last, cardiolipin synthase catalyzes the synthesis of cardiolipin by transferring a phosphatidyl group from a second CDP-diacylglycerol to PG. It requires a divalent metal cation cofactor.

## References
PMID 15057822, PMID 22673903, PMID 15489334, PMID 15632090